One subsystem of AGORA2 Enterococcus faecalis E1Sol, a genome-scale metabolic model of Enterococcus faecalis E1Sol, version 2.01: 174 reactions and 60 genes (part 2 of 2).

- Glycerol 3-phosphate + proton + fa1coa,Iso-C14:0 CoA Isotetradecanoyl-CoA → 1-isotetradecanoyl-sn-glycerol 3-phosphate (12-methyl-tridecanoyl, iso-C14) + Coenzyme A in the cytosol. isotetradecanoyl-glycerol-3-phosphate O-acyltransferase (EC 2.3.1.15), encoded by WP_002360243.1 or (EFJG_RS07335 and EFJG_RS17425). MetaNetX MNXR28664.
- 1-isotetradecanoyl-sn-glycerol 3-phosphate (12-methyl-tridecanoyl, iso-C14) + fa1coa,Iso-C14:0 CoA Isotetradecanoyl-CoA → Coenzyme A + proton + 1,2-diisotetradecanoyl-sn-glycerol 3-phosphate (12-methyl-tridecanoyl, iso-C14) in the cytosol. isotetradecanoyl-1-acylglycerol-3-phosphate O-acyltransferase (EC 2.3.1.51), encoded by WP_002374087.1 or EFJG_RS13725. MetaNetX MNXR28673.
- CTP + proton + 1,2-diisotetradecanoyl-sn-glycerol 3-phosphate (12-methyl-tridecanoyl, iso-C14) → CDP-1,2-diisotetradecanoylglycerol (12-methyl-tridecanoyl, iso-C14) + Diphosphate in the cytosol. isotetradecanoyl-phosphatidate cytidylyltransferase (EC 2.7.7.41), encoded by EFJG_RS14720 or WP_002374287.1. MetaNetX MNXR80503.
- CDP-1,2-diisotetradecanoylglycerol (12-methyl-tridecanoyl, iso-C14) + Glycerol 3-phosphate → CMP + proton + Phosphatidylglycerophosphate (12-methyltridecanoyl, iso-C14) in the cytosol. isotetradecanoyl-CDPdiacylglycerolsn-glycerol-3-phosphate 3-phosphatidyltransferase (EC 2.7.8.5), encoded by WP_002365382.1 or EFJG_RS07150. MetaNetX MNXR28718.
- Water + Phosphatidylglycerophosphate (12-methyltridecanoyl, iso-C14) → Phosphatidylglycerol (12-methyltridecanoyl, iso-C14) + hydrogenphosphate in the cytosol. isotetradecanoyl-Phosphatidylglycerophosphate phosphohydrolase (EC 3.1.3.27), encoded by WP_002355457.1. MetaNetX MNXR28724.
- Glycerol 3-phosphate + proton + fa3coa,Iso-C15:0 CoA Isopentadecanoyl-CoA → 1-isopentadecanoyl-sn-glycerol 3-phosphate (13-methyl-tetradecanoyl, iso-C15) + Coenzyme A in the cytosol. isopentadecanoyl-glycerol-3-phosphate O-acyltransferase (EC 2.3.1.15), encoded by WP_002360243.1 or (EFJG_RS07335 and EFJG_RS17425). MetaNetX MNXR28665.
- 1-isopentadecanoyl-sn-glycerol 3-phosphate (13-methyl-tetradecanoyl, iso-C15) + fa3coa,Iso-C15:0 CoA Isopentadecanoyl-CoA → Coenzyme A + proton + 1,2-diisopentadecanoyl-sn-glycerol 3-phosphate (13-methyl-tetradecanoyl, iso-C15) in the cytosol. isopentadecanoyl-1-acylglycerol-3-phosphate O-acyltransferase (EC 2.3.1.51), encoded by WP_002374087.1 or EFJG_RS13725. MetaNetX MNXR28674.
- CTP + proton + 1,2-diisopentadecanoyl-sn-glycerol 3-phosphate (13-methyl-tetradecanoyl, iso-C15) → CDP-1,2-diisopentadecanoylglycerol (13-methyl-tetradecanoyl, iso-C15) + Diphosphate in the cytosol. isopentadecanoyl-phosphatidate cytidylyltransferase (EC 2.7.7.41), encoded by WP_002374287.1 or EFJG_RS14720. MetaNetX MNXR80504.
- CDP-1,2-diisopentadecanoylglycerol (13-methyl-tetradecanoyl, iso-C15) + Glycerol 3-phosphate → CMP + proton + Phosphatidylglycerophosphate (13-methyltetradecanoyl, iso-C15) in the cytosol. isopentadecanoyl-CDPdiacylglycerolsn-glycerol-3-phosphate 3-phosphatidyltransferase (EC 2.7.8.5), encoded by EFJG_RS07150 or WP_002365382.1. MetaNetX MNXR28719.
- Water + Phosphatidylglycerophosphate (13-methyltetradecanoyl, iso-C15) → Phosphatidylglycerol (13-methyltetradecanoyl, iso-C15) + hydrogenphosphate in the cytosol. isopentadecanoyl-Phosphatidylglycerophosphate phosphohydrolase (EC 3.1.3.27), encoded by WP_002355457.1. MetaNetX MNXR28725.
- Glycerol 3-phosphate + proton + fa6coa,Iso-C16:0 CoA Isohexadecanoyl-CoA → 1-isohexadecanoyl-sn-glycerol 3-phosphate (14-methyl-pentadecanoyl, iso-C16) + Coenzyme A in the cytosol. isohexadecanoyl-glycerol-3-phosphate O-acyltransferase (EC 2.3.1.15), encoded by WP_002360243.1 or (EFJG_RS07335 and EFJG_RS17425). MetaNetX MNXR28667.
- 1-isohexadecanoyl-sn-glycerol 3-phosphate (14-methyl-pentadecanoyl, iso-C16) + fa6coa,Iso-C16:0 CoA Isohexadecanoyl-CoA → Coenzyme A + proton + 1,2-diisohexadecanoyl-sn-glycerol 3-phosphate (14-methyl-pentadecanoyl, iso-C16) in the cytosol. isohexadecanoyl-1-acylglycerol-3-phosphate O-acyltransferase (EC 2.3.1.51), encoded by EFJG_RS13725 or WP_002374087.1. MetaNetX MNXR28676.
- CTP + proton + 1,2-diisohexadecanoyl-sn-glycerol 3-phosphate (14-methyl-pentadecanoyl, iso-C16) → CDP-1,2-diisohexadecanoylglycerol (14-methyl-pentadecanoyl, iso-C16) + Diphosphate in the cytosol. isohexadecanoyl-phosphatidate cytidylyltransferase (EC 2.7.7.41), encoded by EFJG_RS14720 or WP_002374287.1. MetaNetX MNXR80506.
- CDP-1,2-diisohexadecanoylglycerol (14-methyl-pentadecanoyl, iso-C16) + Glycerol 3-phosphate → CMP + proton + Phosphatidylglycerophosphate (14-methylpentadecanoyl, iso-C16) in the cytosol. isohexadecanoyl-CDPdiacylglycerolsn-glycerol-3-phosphate 3-phosphatidyltransferase (EC 2.7.8.5), encoded by WP_002365382.1 or EFJG_RS07150. MetaNetX MNXR28721.
- Water + Phosphatidylglycerophosphate (14-methylpentadecanoyl, iso-C16) → Phosphatidylglycerol (14-methylpentadecanoyl, iso-C16) + hydrogenphosphate in the cytosol. isohexadecanoyl-Phosphatidylglycerophosphate phosphohydrolase (EC 3.1.3.27), encoded by WP_002355457.1. MetaNetX MNXR28727.
- Glycerol 3-phosphate + fa11coa, Iso-C17:0 CoA Isoheptadecanoyl-CoA → 1-isoheptadecanoyl-sn-glycerol 3-phosphate (15-methyl-hexadecanoyl, iso-C17) + Coenzyme A in the cytosol. isoheptadecanoyl-glycerol-3-phosphate O-acyltransferase (EC 2.3.1.15), encoded by WP_002360243.1 or (EFJG_RS17425 and EFJG_RS07335). MetaNetX MNXR28662.
- 1-isoheptadecanoyl-sn-glycerol 3-phosphate (15-methyl-hexadecanoyl, iso-C17) + fa11coa, Iso-C17:0 CoA Isoheptadecanoyl-CoA → Coenzyme A + 1,2-diisoheptadecanoyl-sn-glycerol 3-phosphate (15-methyl-hexadecanoyl, iso-C17) in the cytosol. isoheptadecanoyl-1-acylglycerol-3-phosphate O-acyltransferase (EC 2.3.1.51), encoded by EFJG_RS13725 or WP_002374087.1. MetaNetX MNXR28672.
- CTP + proton + 1,2-diisoheptadecanoyl-sn-glycerol 3-phosphate (15-methyl-hexadecanoyl, iso-C17) → CDP-1,2-diisoheptadecanoylglycerol (15-methyl-hexadecanoyl, iso-C17) + Diphosphate in the cytosol. isoheptadecanoyl-phosphatidate cytidylyltransferase (EC 2.7.7.41), encoded by EFJG_RS14720 or WP_002374287.1. MetaNetX MNXR80501.
- CDP-1,2-diisoheptadecanoylglycerol (15-methyl-hexadecanoyl, iso-C17) + Glycerol 3-phosphate → CMP + proton + Phosphatidylglycerophosphate (15-methyl-hexadecanoyl, iso-C17) in the cytosol. isoheptadecanoyl-CDPdiacylglycerolsn-glycerol-3-phosphate 3-phosphatidyltransferase (EC 2.7.8.5), encoded by WP_002365382.1 or EFJG_RS07150. MetaNetX MNXR28716.
- Water + Phosphatidylglycerophosphate (15-methyl-hexadecanoyl, iso-C17) → Phosphatidylglycerol (15-methyl-hexadecanoyl, iso-C17) + hydrogenphosphate in the cytosol. isoheptadecanoyl-Phosphatidylglycerophosphate phosphohydrolase (EC 3.1.3.27), encoded by WP_002355457.1. MetaNetX MNXR28722.
- CDP-1,2-diisoheptadecanoylglycerol (15-methyl-hexadecanoyl, iso-C17) + L-serine → CMP + proton + Phosphatidylserine (15-methyl-hexadecanoyl, iso-C17) in the cytosol. isoheptadecanoyl-CDPdiacylglycerol-serine O-phosphatidyltransferase (EC 2.7.8.8), no gene assigned. MetaNetX MNXR28683.
- proton + Phosphatidylserine (15-methyl-hexadecanoyl, iso-C17) → Carbon dioxide + Phosphatidylethanolamine (15-methyl-hexadecanoyl, iso-C17) in the cytosol. isoheptadecanoyl-phosphatidylserine decarboxylase (EC 4.1.1.65), no gene assigned. MetaNetX MNXR28689.
- Water + 1,2-diisoheptadecanoyl-sn-glycerol 3-phosphate (15-methyl-hexadecanoyl, iso-C17) → 1,2-Diisoheptadecanoyl-sn-glycerol + hydrogenphosphate in the cytosol. isoheptadecanoyl-phosphatidic acid phosphatase (EC 3.1.3.4), no gene assigned. MetaNetX MNXR28695.
- 1,2-Diisoheptadecanoyl-sn-glycerol + ATP → ADP + proton + 1,2-diisoheptadecanoyl-sn-glycerol 3-phosphate (15-methyl-hexadecanoyl, iso-C17) in the cytosol. isoheptadecanoyl-Diacylglycerol kinase (EC 2.7.1.107), encoded by WP_002407569.1 or WP_002374204.1 or WP_002359588.1 or EFJG_RS15080 or WP_002355572.1. MetaNetX MNXR28710.
- CTP + Glycerol 3-phosphate + proton → CDPglycerol + Diphosphate in the cytosol. glycerol-3-phosphate cytidylyltransferase (EC 2.7.7.39), encoded by EFJG_RS15695 or WP_002374471.1. MetaNetX MNXR99874.
- Glycerol 3-phosphate + Nicotinamide adenine dinucleotide ⇌ Dihydroxyacetone phosphate + proton + Nicotinamide adenine dinucleotide - reduced in the cytosol. Glycerol-3-Phosphate Dehydrogenase (NAD) (EC 1.1.1.94), encoded by EFJG_RS16930 or EFJG_RS16930. MetaNetX MNXR2438.
- Dihydroxyacetone phosphate + Water → glycerone + hydrogenphosphate in the cytosol. Alkaline Phosphatase (EC 3.1.3.1), encoded by WP_002361096.1 or EFJG_RS07960 or WP_002374637.1. MetaNetX MNXR662.
- Glycerol 3-phosphate + Nicotinamide adenine dinucleotide phosphate → Dihydroxyacetone phosphate + proton + Nicotinamide adenine dinucleotide phosphate - reduced in the cytosol. glycerol-3-phosphate dehydrogenase (NADP) (EC 1.1.1.94), encoded by EFJG_RS16930 or EFJG_RS16930. Rhea 11099; KEGG R00844; MetaNetX MNXR99877.
- Glycerol 3-phosphate + O2 → Dihydroxyacetone phosphate + Hydrogen peroxide in the cytosol. glycerol 3 phosphate oxidase (EC 1.1.3.21), encoded by WP_010822946.1 or EFJG_RS16285. MetaNetX MNXR14674.
- N-Acyl-L-amino acid + Water ⇌ R total + proton + L-2-Amino acid in the cytosol. N-Acyl-L-amino-acid amidohydrolase, encoded by WP_002368474.1.
- CTP + D-Fructose 6-phosphate ⇌ CDP + D-Fructose 1,6-bisphosphate + proton in the cytosol. CTP:D-fructose-6-phosphate 1-phosphotransferase, encoded by EFJG_RS10025.
- 1,2-Diacyl-sn-glycerol (didodecanoyl, n-C12:0) + ATP → ADP + proton + 1,2-didodecanoyl-sn-glycerol 3-phosphate in the cytosol. diacylglycerol kinase (n-C12:0) (EC 2.7.1.107), encoded by WP_002359588.1 or WP_002407569.1 or WP_002374204.1 or EFJG_RS15080 or WP_002355572.1. MetaNetX MNXR94179.
- 1,2-Diacyl-sn-glycerol (ditetradecanoyl, n-C14:0) + ATP → ADP + proton + 1,2-ditetradecanoyl-sn-glycerol 3-phosphate in the cytosol. diacylglycerol kinase (n-C14:0) (EC 2.7.1.107), encoded by WP_002355572.1 or EFJG_RS15080 or WP_002407569.1 or WP_002374204.1 or WP_002359588.1. MetaNetX MNXR94180.
- 1,2-Diacyl-sn-glycerol (ditetradec-7-enoyl, n-C14:1) + ATP → ADP + proton + 1,2-ditetradec-7-enoyl-sn-glycerol 3-phosphate in the cytosol. diacylglycerol kinase (n-C14:1) (EC 2.7.1.107), encoded by EFJG_RS15080 or WP_002355572.1 or WP_002359588.1 or WP_002407569.1 or WP_002374204.1. MetaNetX MNXR94181.
- 1,2-Diacyl-sn-glycerol (dihexadecanoyl, n-C16:0) + ATP → ADP + proton + 1,2-dihexadecanoyl-sn-glycerol 3-phosphate in the cytosol. diacylglycerol kinase (n-C16:0) (EC 2.7.1.107), encoded by WP_002355572.1 or EFJG_RS15080 or WP_002359588.1 or WP_002374204.1 or WP_002407569.1. MetaNetX MNXR82117.
- 1,2-Diacyl-sn-glycerol (dihexadec-9-enoyl, n-C16:1) + ATP → ADP + proton + 1,2-dihexadec-9-enoyl-sn-glycerol 3-phosphate in the cytosol. diacylglycerol kinase (n-C16:1) (EC 2.7.1.107), encoded by EFJG_RS15080 or WP_002355572.1 or WP_002374204.1 or WP_002407569.1 or WP_002359588.1. MetaNetX MNXR94182.
- 1,2-Diacyl-sn-glycerol (dioctadec-11-enoyl, n-C18:1) + ATP → ADP + proton + 1,2-dioctadec-11-enoyl-sn-glycerol 3-phosphate in the cytosol. diacylglycerol kinase (n-C18:1) (EC 2.7.1.107), encoded by EFJG_RS15080 or WP_002355572.1 or WP_002407569.1 or WP_002374204.1 or WP_002359588.1. MetaNetX MNXR94184.
- (2-Aminoethyl)phosphonate + CTP + proton → CMP-2-aminoethylphosphonate + Diphosphate in the cytosol. Ethanolamine-Phosphate Cytidylyltransferase (EC 2.7.7.14), encoded by EFJG_RS12885.
- sn-Glycero-3-phosphocholine + Water → Choline + Glycerol 3-phosphate + proton in the cytosol. Glycerophosphodiester Phosphodiesterase (Glycerophosphocholine) (EC 3.1.4.2, 3.1.4.46), encoded by WP_002373448.1 or WP_002374486.1 or WP_002364138.1 or EFJG_RS15725 or EFJG_RS16395 or EFJG_RS10200. Rhea 16064; KEGG R01030; MetaNetX MNXR100410.
- Choline + Nicotinamide adenine dinucleotide phosphate ⇌ betaine aldehyde + proton + Nicotinamide adenine dinucleotide phosphate - reduced in the cytosol. Choline dehydrogenase (NADP), encoded by WP_002359028.1 or WP_002374789.1 or EFJG_RS17455 or EFJG_RS16585 or EFJG_RS10735.
- ATP + Choline → ADP + choline phosphate(1-) + proton in the cytosol. Choline Kinase (EC 2.7.1.32), encoded by EFJG_RS10755 or WP_002355780.1. Rhea 12840; KEGG R01021; MetaNetX MNXR96702.
- 1,2-Dianteisopentadecanoyl-sn-glycerol + ATP → ADP + proton + 1,2-dianteisopentadecanoyl-sn-glycerol 3-phosphate (12-methyl-tetradecanoyl, anteiso-C15) in the cytosol. anteisopentadecanoyl-Diacylglycerol kinase (EC 2.7.1.107), encoded by WP_002374204.1 or WP_002407569.1 or WP_002359588.1 or WP_002355572.1 or EFJG_RS15080. MetaNetX MNXR28714.
- 1,2-Diisohexadecanoyl-sn-glycerol + ATP → ADP + proton + 1,2-diisohexadecanoyl-sn-glycerol 3-phosphate (14-methyl-pentadecanoyl, iso-C16) in the cytosol. isohexadecanoyl-Diacylglycerol kinase (EC 2.7.1.107), encoded by WP_002355572.1 or EFJG_RS15080 or WP_002407569.1 or WP_002374204.1 or WP_002359588.1. MetaNetX MNXR28715.
- 1,2-Diisopentadecanoyl-sn-glycerol + ATP → ADP + proton + 1,2-diisopentadecanoyl-sn-glycerol 3-phosphate (13-methyl-tetradecanoyl, iso-C15) in the cytosol. isopentadecanoyl-Diacylglycerol kinase (EC 2.7.1.107), encoded by WP_002407569.1 or WP_002374204.1 or WP_002359588.1 or WP_002355572.1 or EFJG_RS15080. MetaNetX MNXR28713.
- 1,2-Diisotetradecanoyl-sn-glycerol + ATP → ADP + proton + 1,2-diisotetradecanoyl-sn-glycerol 3-phosphate (12-methyl-tridecanoyl, iso-C14) in the cytosol. isotetradecanoyl-Diacylglycerol kinase (EC 2.7.1.107), encoded by EFJG_RS15080 or WP_002355572.1 or WP_002359588.1 or WP_002374204.1 or WP_002407569.1. MetaNetX MNXR28712.
- 2-Acyl-Sn-Glycero-3-Phosphocholine ⇌ lysophosphatidylcholine in the cytosol. Lysolecithin 2,3-acylmutase, encoded by WP_002356936.1 or EFJG_RS09615 or EFJG_RS15015 or EFJG_RS15765.
- 1-Acyl-sn-glycero-3-phosphoethanolamine (n-C12:0) + Water → laurate + sn-Glycero-3-phosphoethanolamine + proton in the cytosol. Lysophospholipase L1 (2-acylglycerophosphoethanolamine, n-C12:0) (EC 3.1.1.5), encoded by EFJG_RS12215. MetaNetX MNXR94194.
- sn-Glycero-3-phosphoethanolamine + Water → Ethanolamine + Glycerol 3-phosphate + proton in the cytosol. Glycerophosphodiester phosphodiesterase (Glycerophosphoethanolamine) (EC 3.1.4.46), encoded by EFJG_RS16395 or WP_002364138.1 or EFJG_RS15725 or EFJG_RS10200 or WP_002373448.1 or WP_002374486.1. MetaNetX MNXR2803.
- 1-Acyl-sn-glycero-3-phosphoethanolamine (n-C14:0) + Water → sn-Glycero-3-phosphoethanolamine + proton + tetradecanoate (n-C14:0) in the cytosol. Lysophospholipase L1 (2-acylglycerophosphoethanolamine, n-C14:0) (EC 3.1.1.5), encoded by EFJG_RS12215. MetaNetX MNXR3277.
- 1-Acyl-sn-glycero-3-phosphoethanolamine (n-C14:1) + Water → sn-Glycero-3-phosphoethanolamine + proton + tetradecenoate (n-C14:1) in the cytosol. Lysophospholipase L1 (2-acylglycerophosphoethanolamine, n-C14:1) (EC 3.1.1.5), encoded by EFJG_RS12215. MetaNetX MNXR94195.
- 1-Acyl-sn-glycero-3-phosphoethanolamine (n-C16:0) + Water → sn-Glycero-3-phosphoethanolamine + proton + Hexadecanoate (n-C16:0) in the cytosol. Lysophospholipase L1 (2-acylglycerophosphoethanolamine, n-C16:0) (EC 3.1.1.5), encoded by EFJG_RS12215. MetaNetX MNXR3279.
- 1-Acyl-sn-glycero-3-phosphoethanolamine (n-C16:1) + Water → sn-Glycero-3-phosphoethanolamine + proton + Hexadecenoate (n-C16:1) in the cytosol. Lysophospholipase L1 (2-acylglycerophosphoethanolamine, n-C16:1) (EC 3.1.1.5), encoded by EFJG_RS12215. MetaNetX MNXR94196.
- 1-Acyl-sn-glycero-3-phosphoethanolamine (n-C18:0) + Water → sn-Glycero-3-phosphoethanolamine + proton + octadecanoate (n-C18:0) in the cytosol. Lysophospholipase L1 (2-acylglycerophosphoethanolamine, n-C18:0) (EC 3.1.1.5), encoded by EFJG_RS12215. MetaNetX MNXR80382.
- 1-Acyl-sn-glycero-3-phosphoethanolamine (n-C18:1) + Water → sn-Glycero-3-phosphoethanolamine + proton + octadecenoate (n-C18:1) in the cytosol. Lysophospholipase L1 (2-acylglycerophosphoethanolamine, n-C18:1) (EC 3.1.1.5), encoded by EFJG_RS12215. MetaNetX MNXR80383.
- 1-Acyl-sn-glycero-3-phosphoglycerol (n-C12:0) + Water → laurate + Glycerophosphoglycerol + proton in the cytosol. Lysophospholipase L1 (2-acylglycerophosphoglycerol, n-C12:0) (EC 3.1.1.5), encoded by EFJG_RS12215. MetaNetX MNXR94197.
- Glycerophosphoglycerol + Water → Glycerol 3-phosphate + Glycerol + proton in the cytosol. Glycerophosphodiester phosphodiesterase (Glycerophosphoglycerol) (EC 3.1.4.46), encoded by WP_002374486.1 or WP_002373448.1 or EFJG_RS10200 or EFJG_RS15725 or WP_002364138.1 or EFJG_RS16395. MetaNetX MNXR69183.
- 1-Acyl-sn-glycero-3-phosphoglycerol (n-C14:0) + Water → Glycerophosphoglycerol + proton + tetradecanoate (n-C14:0) in the cytosol. Lysophospholipase L1 (2-acylglycerophosphoglycerol, n-C14:0) (EC 3.1.1.5), encoded by EFJG_RS12215. MetaNetX MNXR94198.
- 1-Acyl-sn-glycero-3-phosphoglycerol (n-C14:1) + Water → Glycerophosphoglycerol + proton + tetradecenoate (n-C14:1) in the cytosol. Lysophospholipase L1 (2-acylglycerophosphoglycerol, n-C14:1) (EC 3.1.1.5), encoded by EFJG_RS12215. MetaNetX MNXR94199.
- 1-Acyl-sn-glycero-3-phosphoglycerol (n-C16:0) + Water → Glycerophosphoglycerol + proton + Hexadecanoate (n-C16:0) in the cytosol. Lysophospholipase L1 (2-acylglycerophosphoglycerol, n-C16:0) (EC 3.1.1.5), encoded by EFJG_RS12215. MetaNetX MNXR94200.
- 1-Acyl-sn-glycero-3-phosphoglycerol (n-C16:1) + Water → Glycerophosphoglycerol + proton + Hexadecenoate (n-C16:1) in the cytosol. Lysophospholipase L1 (2-acylglycerophosphoglycerol, n-C16:1) (EC 3.1.1.5), encoded by EFJG_RS12215. MetaNetX MNXR94201.
- 1-Acyl-sn-glycero-3-phosphoglycerol (n-C18:0) + Water → Glycerophosphoglycerol + proton + octadecanoate (n-C18:0) in the cytosol. Lysophospholipase L1 (2-acylglycerophosphoglycerol, n-C18:0) (EC 3.1.1.5), encoded by EFJG_RS12215. MetaNetX MNXR94202.
- 1-Acyl-sn-glycero-3-phosphoglycerol (n-C18:1) + Water → Glycerophosphoglycerol + proton + octadecenoate (n-C18:1) in the cytosol. Lysophospholipase L1 (2-acylglycerophosphoglycerol, n-C18:1) (EC 3.1.1.5), encoded by EFJG_RS12215. MetaNetX MNXR69346.
- 2-dodecanoyl-sn-glycerol 3-phosphate + Water → laurate + Glycerol 3-phosphate + 2 proton in the cytosol. Lysophospholipase L2 (2-acylglycerophosphotidate, n-C12:0) (EC 3.1.1.5), encoded by EFJG_RS12215. MetaNetX MNXR69347.
- 2-tetradecanoyl-sn-glycerol 3-phosphate + Water → Glycerol 3-phosphate + 2 proton + tetradecanoate (n-C14:0) in the cytosol. Lysophospholipase L2 (2-acylglycerophosphotidate, n-C14:0) (EC 3.1.1.5), encoded by EFJG_RS12215. MetaNetX MNXR69348.
- 2-tetradec-7-enoyl-sn-glycerol 3-phosphate + Water → Glycerol 3-phosphate + 2 proton + tetradecenoate (n-C14:1) in the cytosol. Lysophospholipase L2 (2-acylglycerophosphotidate, n-C14:1) (EC 3.1.1.5), encoded by EFJG_RS12215. MetaNetX MNXR69349.
- 2-hexadecanoyl-sn-glycerol 3-phosphate + Water → Glycerol 3-phosphate + 2 proton + Hexadecanoate (n-C16:0) in the cytosol. Lysophospholipase L2 (2-acylglycerophosphotidate, n-C16:0) (EC 3.1.1.5), encoded by EFJG_RS12215. MetaNetX MNXR83224.
- 2-hexadec-9-enoyl-sn-glycerol 3-phosphate + Water → Glycerol 3-phosphate + 2 proton + Hexadecenoate (n-C16:1) in the cytosol. Lysophospholipase L2 (2-acylglycerophosphotidate, n-C16:1) (EC 3.1.1.5), encoded by EFJG_RS12215. MetaNetX MNXR80385.
- 2-octadecanoyl-sn-glycerol 3-phosphate + Water → Glycerol 3-phosphate + 2 proton + octadecanoate (n-C18:0) in the cytosol. Lysophospholipase L2 (2-acylglycerophosphotidate, n-C18:0) (EC 3.1.1.5), encoded by EFJG_RS12215. MetaNetX MNXR83225.
- 2-octadec-11-enoyl-sn-glycerol 3-phosphate + Water → Glycerol 3-phosphate + 2 proton + octadecenoate (n-C18:1) in the cytosol. Lysophospholipase L2 (2-acylglycerophosphotidate, n-C18:1) (EC 3.1.1.5), encoded by EFJG_RS12215. MetaNetX MNXR69352.
- 2-Acyl-sn-glycero-3-phosphoethanolamine (n-C12:0) + Water → laurate + sn-Glycero-3-phosphoethanolamine + proton in the cytosol. Lysophospholipase L2 (2-acylglycerophosphoethanolamine, n-C12:0) (EC 3.1.1.5), encoded by EFJG_RS12215. MetaNetX MNXR94217.
- 2-Acyl-sn-glycero-3-phosphoethanolamine (n-C14:0) + Water → sn-Glycero-3-phosphoethanolamine + proton + tetradecanoate (n-C14:0) in the cytosol. Lysophospholipase L2 (2-acylglycerophosphoethanolamine, n-C14:0) (EC 3.1.1.5), encoded by EFJG_RS12215. MetaNetX MNXR3312.
- 2-Acyl-sn-glycero-3-phosphoethanolamine (n-C14:1) + Water → sn-Glycero-3-phosphoethanolamine + proton + tetradecenoate (n-C14:1) in the cytosol. Lysophospholipase L2 (2-acylglycerophosphoethanolamine, n-C14:1) (EC 3.1.1.5), encoded by EFJG_RS12215. MetaNetX MNXR94218.
- 2-Acyl-sn-glycero-3-phosphoethanolamine (n-C16:0) + Water → sn-Glycero-3-phosphoethanolamine + proton + Hexadecanoate (n-C16:0) in the cytosol. Lysophospholipase L2 (2-acylglycerophosphoethanolamine, n-C16:0) (EC 3.1.1.5), encoded by EFJG_RS12215. MetaNetX MNXR69370.
- 2-Acyl-sn-glycero-3-phosphoethanolamine (n-C16:1) + Water → sn-Glycero-3-phosphoethanolamine + proton + Hexadecenoate (n-C16:1) in the cytosol. Lysophospholipase L2 (2-acylglycerophosphoethanolamine, n-C16:1) (EC 3.1.1.5), encoded by EFJG_RS12215. MetaNetX MNXR94219.
- 2-Acyl-sn-glycero-3-phosphoethanolamine (n-C18:0) + Water → sn-Glycero-3-phosphoethanolamine + proton + octadecanoate (n-C18:0) in the cytosol. Lysophospholipase L2 (2-acylglycerophosphoethanolamine, n-C18:0) (EC 3.1.1.5), encoded by EFJG_RS12215. MetaNetX MNXR69371.
- 2-Acyl-sn-glycero-3-phosphoethanolamine (n-C18:1) + Water → sn-Glycero-3-phosphoethanolamine + proton + octadecenoate (n-C18:1) in the cytosol. Lysophospholipase L2 (2-acylglycerophosphoethanolamine, n-C18:1) (EC 3.1.1.5), encoded by EFJG_RS12215. MetaNetX MNXR94220.
- 2-Acyl-sn-glycero-3-phosphoglycerol (n-C12:0) + Water → laurate + Glycerophosphoglycerol + proton in the cytosol. Lysophospholipase L2 (2-acylglycerophosphoglycerol, n-C12:0) (EC 3.1.1.5), encoded by EFJG_RS12215. MetaNetX MNXR94221.
- 2-Acyl-sn-glycero-3-phosphoglycerol (n-C14:0) + Water → Glycerophosphoglycerol + proton + tetradecanoate (n-C14:0) in the cytosol. Lysophospholipase L2 (2-acylglycerophosphoglycerol, n-C14:0) (EC 3.1.1.5), encoded by EFJG_RS12215. MetaNetX MNXR94222.
- 2-Acyl-sn-glycero-3-phosphoglycerol (n-C14:1) + Water → Glycerophosphoglycerol + proton + tetradecenoate (n-C14:1) in the cytosol. Lysophospholipase L2 (2-acylglycerophosphoglycerol, n-C14:1) (EC 3.1.1.5), encoded by EFJG_RS12215. MetaNetX MNXR94223.
- 2-Acyl-sn-glycero-3-phosphoglycerol (n-C16:0) + Water → Glycerophosphoglycerol + proton + Hexadecanoate (n-C16:0) in the cytosol. Lysophospholipase L2 (2-acylglycerophosphoglycerol, n-C16:0) (EC 3.1.1.5), encoded by EFJG_RS12215. MetaNetX MNXR94224.
- 2-Acyl-sn-glycero-3-phosphoglycerol (n-C16:1) + Water → Glycerophosphoglycerol + proton + Hexadecenoate (n-C16:1) in the cytosol. Lysophospholipase L2 (2-acylglycerophosphoglycerol, n-C16:1) (EC 3.1.1.5), encoded by EFJG_RS12215. MetaNetX MNXR94225.
- 2-Acyl-sn-glycero-3-phosphoglycerol (n-C18:0) + Water → Glycerophosphoglycerol + proton + octadecanoate (n-C18:0) in the cytosol. Lysophospholipase L2 (2-acylglycerophosphoglycerol, n-C18:0) (EC 3.1.1.5), encoded by EFJG_RS12215. MetaNetX MNXR94226.
- 2-Acyl-sn-glycero-3-phosphoglycerol (n-C18:1) + Water → Glycerophosphoglycerol + proton + octadecenoate (n-C18:1) in the cytosol. Lysophospholipase L2 (2-acylglycerophosphoglycerol, n-C18:1) (EC 3.1.1.5), encoded by EFJG_RS12215. MetaNetX MNXR94227.
- N-methylethanolaminium phosphate(1-) + CTP + proton ⇌ CDP-N-methylethanolamine + Diphosphate in the cytosol. CTP:N-methylethanolamine-phosphate cytidylyltransferase, encoded by WP_002374461.1 or WP_002374463.1 or EFJG_RS15665.
- CTP + O-phosphonatoethanaminium(1-) + proton → CDP-ethanolamine(1-) + Diphosphate in the cytosol. Phosphoethanolamine Cytidyltransferase (EC 2.7.7.14), encoded by EFJG_RS12885. Rhea 24595; KEGG R02038; MetaNetX MNXR102498.
- 1-alkyl 2-acylglycerol + CDP-ethanolamine(1-) + proton → 1-alkyl 2-acylglycerol 3-phosphoethanolamine + CMP + Water in the cytosol. Alkyl Acylglycerol Phosphoethanolamine Transferase, encoded by WP_002355894.1 or EFJG_RS11235.

Subsystem: Glycerophospholipid metabolism